Metabolic pathways - Skermanella mucosa (part 1 of 10)
KEGG pathway smuc01100
Organism: Skermanella mucosa (Prokaryotes > Bacteria > Alphaproteobacteria > Skermanella)
The steps and any description are KEGG's general ones. This genome's genes are matched to them by orthology.
Class: Pathway map

Fatty acid biosynthesis, elongation (module M00083, complete in this genome)
(1) Acetyl-[acyl-carrier protein] + Malonyl-[acyl-carrier protein] <=> Acetoacetyl-[acp]. Acetyl-[acyl-carrier protein] + Malonyl-[acyl-carrier protein] <=> Acetoacetyl-[acp] + CO2 + Acyl-carrier protein (R04355, EC 2.3.1.179). Catalysed by 3-oxoacyl-[acyl-carrier-protein] synthase II: fabF (JL100_007525), JL100_034090, JL100_034120.
(2) Acetoacetyl-[acp] <=> (3R)-3-Hydroxybutanoyl-[acyl-carrier protein]. (3R)-3-Hydroxybutanoyl-[acyl-carrier protein] + NADP+ <=> Acetoacetyl-[acp] + NADPH + H+ (R04533, EC 1.1.1.100). Catalysed by 3-oxoacyl-[acyl-carrier protein] reductase: fabG (JL100_007515), JL100_009085, JL100_010205, JL100_022545, JL100_026190, JL100_027095, JL100_034105, JL100_034640.
(3) (3R)-3-Hydroxybutanoyl-[acyl-carrier protein] <=> But-2-enoyl-[acyl-carrier protein]. (3R)-3-Hydroxybutanoyl-[acyl-carrier protein] <=> But-2-enoyl-[acyl-carrier protein] + H2O (R04428, EC 4.2.1.59). Catalysed by 3-hydroxyacyl-[acyl-carrier-protein] dehydratase: fabZ (JL100_014470), JL100_034110.
(4) But-2-enoyl-[acyl-carrier protein] <=> Butyryl-[acp]. Butyryl-[acp] + NAD+ <=> But-2-enoyl-[acyl-carrier protein] + NADH + H+ (R04429, EC 1.3.1.9). Catalysed by enoyl-[acyl-carrier protein] reductase I: fabI (JL100_009415), fabI (JL100_017485), fabI (JL100_022195), JL100_034100; enoyl-[acyl-carrier protein] reductase II: JL100_021870. Alternatively: Butyryl-[acp] + NADP+ <=> But-2-enoyl-[acyl-carrier protein] + NADPH + H+ (R04430, EC 1.3.1.10). Catalysed by enoyl-[acyl-carrier protein] reductase I: fabI, JL100_034100.
(5) Butyryl-[acp] + Malonyl-[acyl-carrier protein] <=> 3-Oxohexanoyl-[acp]. Butyryl-[acp] + Malonyl-[acyl-carrier protein] <=> 3-Oxohexanoyl-[acp] + CO2 + Acyl-carrier protein (R04952, EC 2.3.1.179). Catalysed by 3-oxoacyl-[acyl-carrier-protein] synthase II: fabF, JL100_034090, JL100_034120.
(6) 3-Oxohexanoyl-[acp] <=> (3R)-3-Hydroxyhexanoyl-[acyl-carrier protein]. (3R)-3-Hydroxyhexanoyl-[acyl-carrier protein] + NADP+ <=> 3-Oxohexanoyl-[acp] + NADPH + H+ (R04953, EC 1.1.1.100). Catalysed by 3-oxoacyl-[acyl-carrier protein] reductase: fabG, JL100_009085, JL100_010205, JL100_022545, JL100_026190, JL100_027095, JL100_034105, JL100_034640.
(7) (3R)-3-Hydroxyhexanoyl-[acyl-carrier protein] <=> trans-Hex-2-enoyl-[acp]. (3R)-3-Hydroxyhexanoyl-[acyl-carrier protein] <=> trans-Hex-2-enoyl-[acp] + H2O (R04954, EC 4.2.1.59). Catalysed by 3-hydroxyacyl-[acyl-carrier-protein] dehydratase: fabZ, JL100_034110.
(8) trans-Hex-2-enoyl-[acp] <=> Hexanoyl-[acp]. Hexanoyl-[acp] + NAD+ <=> trans-Hex-2-enoyl-[acp] + NADH + H+ (R04955, EC 1.3.1.9). Catalysed by enoyl-[acyl-carrier protein] reductase I: fabI, JL100_034100; enoyl-[acyl-carrier protein] reductase II: JL100_021870. Alternatively: Hexanoyl-[acp] + NADP+ <=> trans-Hex-2-enoyl-[acp] + NADPH + H+ (R04956, EC 1.3.1.10). Catalysed by enoyl-[acyl-carrier protein] reductase I: fabI, JL100_034100.
(9) Hexanoyl-[acp] + Malonyl-[acyl-carrier protein] <=> 3-Oxooctanoyl-[acp]. Hexanoyl-[acp] + Malonyl-[acyl-carrier protein] <=> 3-Oxooctanoyl-[acp] + CO2 + Acyl-carrier protein (R04957, EC 2.3.1.179). Catalysed by 3-oxoacyl-[acyl-carrier-protein] synthase II: fabF, JL100_034090, JL100_034120.
(10) 3-Oxooctanoyl-[acp] <=> (3R)-3-Hydroxyoctanoyl-[acyl-carrier protein]. (3R)-3-Hydroxyoctanoyl-[acyl-carrier protein] + NADP+ <=> 3-Oxooctanoyl-[acp] + NADPH + H+ (R04536, EC 1.1.1.100). Catalysed by 3-oxoacyl-[acyl-carrier protein] reductase: fabG, JL100_009085, JL100_010205, JL100_022545, JL100_026190, JL100_027095, JL100_034105, JL100_034640.
(11) (3R)-3-Hydroxyoctanoyl-[acyl-carrier protein] <=> trans-Oct-2-enoyl-[acp]. (3R)-3-Hydroxyoctanoyl-[acyl-carrier protein] <=> trans-Oct-2-enoyl-[acp] + H2O (R04537, EC 4.2.1.59). Catalysed by 3-hydroxyacyl-[acyl-carrier-protein] dehydratase: fabZ, JL100_034110.
(12) trans-Oct-2-enoyl-[acp] <=> Octanoyl-[acp]. Octanoyl-[acp] + NAD+ <=> trans-Oct-2-enoyl-[acp] + NADH + H+ (R04958, EC 1.3.1.9). Catalysed by enoyl-[acyl-carrier protein] reductase I: fabI, JL100_034100; enoyl-[acyl-carrier protein] reductase II: JL100_021870. Alternatively: Octanoyl-[acp] + NADP+ <=> trans-Oct-2-enoyl-[acp] + NADPH + H+ (R04959, EC 1.3.1.10). Catalysed by enoyl-[acyl-carrier protein] reductase I: fabI, JL100_034100.
(13) Octanoyl-[acp] + Malonyl-[acyl-carrier protein] <=> 3-Oxodecanoyl-[acp]. Octanoyl-[acp] + Malonyl-[acyl-carrier protein] <=> 3-Oxodecanoyl-[acp] + CO2 + Acyl-carrier protein (R04960, EC 2.3.1.179). Catalysed by 3-oxoacyl-[acyl-carrier-protein] synthase II: fabF, JL100_034090, JL100_034120.
(14) 3-Oxodecanoyl-[acp] <=> (3R)-3-Hydroxydecanoyl-[acyl-carrier protein]. (3R)-3-Hydroxydecanoyl-[acyl-carrier protein] + NADP+ <=> 3-Oxodecanoyl-[acp] + NADPH (R04534, EC 1.1.1.100). Catalysed by 3-oxoacyl-[acyl-carrier protein] reductase: fabG, JL100_009085, JL100_010205, JL100_022545, JL100_026190, JL100_027095, JL100_034105, JL100_034640.
(15) (3R)-3-Hydroxydecanoyl-[acyl-carrier protein] <=> trans-Dec-2-enoyl-[acp]. (3R)-3-Hydroxydecanoyl-[acyl-carrier protein] <=> trans-Dec-2-enoyl-[acp] + H2O (R04535, EC 4.2.1.59). Catalysed by 3-hydroxyacyl-[acyl-carrier-protein] dehydratase: fabZ, JL100_034110.
(16) trans-Dec-2-enoyl-[acp] <=> Decanoyl-[acp]. Decanoyl-[acp] + NAD+ <=> trans-Dec-2-enoyl-[acp] + NADH + H+ (R04961, EC 1.3.1.9). Catalysed by enoyl-[acyl-carrier protein] reductase I: fabI, JL100_034100; enoyl-[acyl-carrier protein] reductase II: JL100_021870. Alternatively: Decanoyl-[acp] + NADP+ <=> trans-Dec-2-enoyl-[acp] + NADPH + H+ (R04962, EC 1.3.1.10). Catalysed by enoyl-[acyl-carrier protein] reductase I: fabI, JL100_034100.
(17) Decanoyl-[acp] + Malonyl-[acyl-carrier protein] <=> 3-Oxododecanoyl-[acp]. Decanoyl-[acp] + Malonyl-[acyl-carrier protein] <=> 3-Oxododecanoyl-[acp] + CO2 + Acyl-carrier protein (R04963, EC 2.3.1.179). Catalysed by 3-oxoacyl-[acyl-carrier-protein] synthase II: fabF, JL100_034090, JL100_034120.
(18) 3-Oxododecanoyl-[acp] <=> (3R)-3-Hydroxydodecanoyl-[acyl-carrier protein]. (3R)-3-Hydroxydodecanoyl-[acyl-carrier protein] + NADP+ <=> 3-Oxododecanoyl-[acp] + NADPH + H+ (R04964, EC 1.1.1.100). Catalysed by 3-oxoacyl-[acyl-carrier protein] reductase: fabG, JL100_009085, JL100_010205, JL100_022545, JL100_026190, JL100_027095, JL100_034105, JL100_034640.
(19) (3R)-3-Hydroxydodecanoyl-[acyl-carrier protein] <=> trans-Dodec-2-enoyl-[acp]. (3R)-3-Hydroxydodecanoyl-[acyl-carrier protein] <=> trans-Dodec-2-enoyl-[acp] + H2O (R04965, EC 4.2.1.59). Catalysed by 3-hydroxyacyl-[acyl-carrier-protein] dehydratase: fabZ, JL100_034110.
(20) trans-Dodec-2-enoyl-[acp] <=> Dodecanoyl-[acyl-carrier protein]. Dodecanoyl-[acyl-carrier protein] + NAD+ <=> trans-Dodec-2-enoyl-[acp] + NADH + H+ (R04724, EC 1.3.1.9). Catalysed by enoyl-[acyl-carrier protein] reductase I: fabI, JL100_034100; enoyl-[acyl-carrier protein] reductase II: JL100_021870. Alternatively: Dodecanoyl-[acyl-carrier protein] + NADP+ <=> trans-Dodec-2-enoyl-[acp] + NADPH + H+ (R04725, EC 1.3.1.10). Catalysed by enoyl-[acyl-carrier protein] reductase I: fabI, JL100_034100.
(21) Dodecanoyl-[acyl-carrier protein] + Malonyl-[acyl-carrier protein] <=> 3-Oxotetradecanoyl-[acp]. Dodecanoyl-[acyl-carrier protein] + Malonyl-[acyl-carrier protein] <=> 3-Oxotetradecanoyl-[acp] + CO2 + Acyl-carrier protein (R04726, EC 2.3.1.179). Catalysed by 3-oxoacyl-[acyl-carrier-protein] synthase II: fabF, JL100_034090, JL100_034120.
(22) 3-Oxotetradecanoyl-[acp] <=> (3R)-3-Hydroxytetradecanoyl-[acyl-carrier protein]. (3R)-3-Hydroxytetradecanoyl-[acyl-carrier protein] + NADP+ <=> 3-Oxotetradecanoyl-[acp] + NADPH + H+ (R04566, EC 1.1.1.100). Catalysed by 3-oxoacyl-[acyl-carrier protein] reductase: fabG, JL100_009085, JL100_010205, JL100_022545, JL100_026190, JL100_027095, JL100_034105, JL100_034640.
(23) (3R)-3-Hydroxytetradecanoyl-[acyl-carrier protein] <=> trans-Tetradec-2-enoyl-[acp]. (3R)-3-Hydroxytetradecanoyl-[acyl-carrier protein] <=> trans-Tetradec-2-enoyl-[acp] + H2O (R04568, EC 4.2.1.59). Catalysed by 3-hydroxyacyl-[acyl-carrier-protein] dehydratase: fabZ, JL100_034110.
(24) trans-Tetradec-2-enoyl-[acp] <=> Tetradecanoyl-[acp]. Tetradecanoyl-[acp] + NAD+ <=> trans-Tetradec-2-enoyl-[acp] + NADH + H+ (R04966, EC 1.3.1.9). Catalysed by enoyl-[acyl-carrier protein] reductase I: fabI, JL100_034100; enoyl-[acyl-carrier protein] reductase II: JL100_021870. Alternatively: Tetradecanoyl-[acp] + NADP+ <=> trans-Tetradec-2-enoyl-[acp] + NADPH + H+ (R04967, EC 1.3.1.10). Catalysed by enoyl-[acyl-carrier protein] reductase I: fabI, JL100_034100.
(25) Tetradecanoyl-[acp] + Malonyl-[acyl-carrier protein] <=> 3-Oxohexadecanoyl-[acp]. Tetradecanoyl-[acp] + Malonyl-[acyl-carrier protein] <=> 3-Oxohexadecanoyl-[acp] + CO2 + Acyl-carrier protein (R04968, EC 2.3.1.179). Catalysed by 3-oxoacyl-[acyl-carrier-protein] synthase II: fabF, JL100_034090, JL100_034120.
(26) 3-Oxohexadecanoyl-[acp] <=> (3R)-3-Hydroxypalmitoyl-[acyl-carrier protein]. (3R)-3-Hydroxypalmitoyl-[acyl-carrier protein] + NADP+ <=> 3-Oxohexadecanoyl-[acp] + NADPH + H+ (R04543, EC 1.1.1.100). Catalysed by 3-oxoacyl-[acyl-carrier protein] reductase: fabG, JL100_009085, JL100_010205, JL100_022545, JL100_026190, JL100_027095, JL100_034105, JL100_034640.
(27) (3R)-3-Hydroxypalmitoyl-[acyl-carrier protein] <=> trans-Hexadec-2-enoyl-[acp]. (3R)-3-Hydroxypalmitoyl-[acyl-carrier protein] <=> trans-Hexadec-2-enoyl-[acp] + H2O (R04544, EC 4.2.1.59). Catalysed by 3-hydroxyacyl-[acyl-carrier-protein] dehydratase: fabZ, JL100_034110.
(28) trans-Hexadec-2-enoyl-[acp] <=> Hexadecanoyl-[acp]. Hexadecanoyl-[acp] + NAD+ <=> trans-Hexadec-2-enoyl-[acp] + NADH + H+ (R04969, EC 1.3.1.9). Catalysed by enoyl-[acyl-carrier protein] reductase I: fabI, JL100_034100; enoyl-[acyl-carrier protein] reductase II: JL100_021870. Alternatively: Hexadecanoyl-[acp] + NADP+ <=> trans-Hexadec-2-enoyl-[acp] + NADPH + H+ (R04970, EC 1.3.1.10). Catalysed by enoyl-[acyl-carrier protein] reductase I: fabI, JL100_034100.

beta-Oxidation (module M00087, complete in this genome)
(1) Palmitoyl-CoA <=> trans-Hexadec-2-enoyl-CoA. Palmitoyl-CoA + FAD <=> trans-Hexadec-2-enoyl-CoA + FADH2 (R01279, EC 1.3.8.7). Catalysed by acyl-CoA dehydrogenase: JL100_012705, JL100_014775, JL100_017800, JL100_019115.
(2) trans-Hexadec-2-enoyl-CoA <=> (S)-3-Hydroxyhexadecanoyl-CoA. (S)-3-Hydroxyhexadecanoyl-CoA <=> trans-Hexadec-2-enoyl-CoA + H2O (R04738, EC 4.2.1.17). Catalysed by enoyl-CoA hydratase: JL100_029870.
(3) (S)-3-Hydroxyhexadecanoyl-CoA <=> 3-Oxopalmitoyl-CoA. (S)-3-Hydroxyhexadecanoyl-CoA + NAD+ <=> 3-Oxopalmitoyl-CoA + NADH + H+ (R04737, EC 1.1.1.35). Catalysed by 3-hydroxyacyl-CoA dehydrogenase: JL100_003545, JL100_036265.
(4) 3-Oxopalmitoyl-CoA <=> Tetradecanoyl-CoA + Acetyl-CoA. Tetradecanoyl-CoA + Acetyl-CoA <=> CoA + 3-Oxopalmitoyl-CoA (R03991, EC 2.3.1.16). Catalysed by acetyl-CoA acyltransferase: JL100_003550.
(5) Tetradecanoyl-CoA <=> trans-Tetradec-2-enoyl-CoA. Tetradecanoyl-CoA + FAD <=> trans-Tetradec-2-enoyl-CoA + FADH2 (R03990, EC 1.3.8.7). Catalysed by acyl-CoA dehydrogenase: JL100_012705, JL100_014775, JL100_017800, JL100_019115.
(6) trans-Tetradec-2-enoyl-CoA <=> (S)-3-Hydroxytetradecanoyl-CoA. (S)-3-Hydroxytetradecanoyl-CoA <=> trans-Tetradec-2-enoyl-CoA + H2O (R04740, EC 4.2.1.17). Catalysed by enoyl-CoA hydratase: JL100_029870.
(7) (S)-3-Hydroxytetradecanoyl-CoA <=> 3-Oxotetradecanoyl-CoA. (S)-3-Hydroxytetradecanoyl-CoA + NAD+ <=> 3-Oxotetradecanoyl-CoA + NADH (R04739, EC 1.1.1.35). Catalysed by 3-hydroxyacyl-CoA dehydrogenase: JL100_003545, JL100_036265.
(8) 3-Oxotetradecanoyl-CoA <=> Lauroyl-CoA + Acetyl-CoA. Lauroyl-CoA + Acetyl-CoA <=> CoA + 3-Oxotetradecanoyl-CoA (R03858, EC 2.3.1.16). Catalysed by acetyl-CoA acyltransferase: JL100_003550.
(9) Lauroyl-CoA <=> 2-trans-Dodecenoyl-CoA. Lauroyl-CoA + FAD <=> 2-trans-Dodecenoyl-CoA + FADH2 (R03857, EC 1.3.8.7). Catalysed by acyl-CoA dehydrogenase: JL100_012705, JL100_014775, JL100_017800, JL100_019115.
(10) 2-trans-Dodecenoyl-CoA <=> (S)-3-Hydroxydodecanoyl-CoA. (S)-3-Hydroxydodecanoyl-CoA <=> 2-trans-Dodecenoyl-CoA + H2O (R04170, EC 4.2.1.17). Catalysed by enoyl-CoA hydratase: JL100_029870.
(11) (S)-3-Hydroxydodecanoyl-CoA <=> 3-Oxododecanoyl-CoA. (S)-3-Hydroxydodecanoyl-CoA + NAD+ <=> 3-Oxododecanoyl-CoA + NADH + H+ (R04741, EC 1.1.1.35). Catalysed by 3-hydroxyacyl-CoA dehydrogenase: JL100_003545, JL100_036265.
(12) 3-Oxododecanoyl-CoA <=> Decanoyl-CoA + Acetyl-CoA. Decanoyl-CoA + Acetyl-CoA <=> CoA + 3-Oxododecanoyl-CoA (R04742, EC 2.3.1.16). Catalysed by acetyl-CoA acyltransferase: JL100_003550.
(13) Decanoyl-CoA <=> trans-Dec-2-enoyl-CoA. Decanoyl-CoA + FAD <=> trans-Dec-2-enoyl-CoA + FADH2 (R04754, EC 1.3.8.7). Catalysed by acyl-CoA dehydrogenase: JL100_012705, JL100_014775, JL100_017800, JL100_019115.
(14) trans-Dec-2-enoyl-CoA <=> (S)-Hydroxydecanoyl-CoA. (S)-Hydroxydecanoyl-CoA <=> trans-Dec-2-enoyl-CoA + H2O (R04744, EC 4.2.1.17). Catalysed by enoyl-CoA hydratase: JL100_029870.
(15) (S)-Hydroxydecanoyl-CoA <=> 3-Oxodecanoyl-CoA. (S)-Hydroxydecanoyl-CoA + NAD+ <=> 3-Oxodecanoyl-CoA + NADH + H+ (R04743, EC 1.1.1.35). Catalysed by 3-hydroxyacyl-CoA dehydrogenase: JL100_003545, JL100_036265.
(16) 3-Oxodecanoyl-CoA <=> Octanoyl-CoA + Acetyl-CoA. Octanoyl-CoA + Acetyl-CoA <=> CoA + 3-Oxodecanoyl-CoA (R03778, EC 2.3.1.16). Catalysed by acetyl-CoA acyltransferase: JL100_003550.
(17) Octanoyl-CoA <=> trans-Oct-2-enoyl-CoA. Octanoyl-CoA + FAD <=> trans-Oct-2-enoyl-CoA + FADH2 (R03777, EC 1.3.8.7). Catalysed by acyl-CoA dehydrogenase: JL100_012705, JL100_014775, JL100_017800, JL100_019115.
(18) trans-Oct-2-enoyl-CoA <=> (S)-3-Hydroxyoctanoyl-CoA. (S)-3-Hydroxyoctanoyl-CoA <=> trans-Oct-2-enoyl-CoA + H2O (R04746, EC 4.2.1.17). Catalysed by enoyl-CoA hydratase: JL100_029870.
(19) (S)-3-Hydroxyoctanoyl-CoA <=> 3-Oxooctanoyl-CoA. (S)-3-Hydroxyoctanoyl-CoA + NAD+ <=> 3-Oxooctanoyl-CoA + NADH + H+ (R04745, EC 1.1.1.35). Catalysed by 3-hydroxyacyl-CoA dehydrogenase: JL100_003545, JL100_036265.
(20) 3-Oxooctanoyl-CoA <=> Hexanoyl-CoA + Acetyl-CoA. Hexanoyl-CoA + Acetyl-CoA <=> CoA + 3-Oxooctanoyl-CoA (R04747, EC 2.3.1.16). Catalysed by acetyl-CoA acyltransferase: JL100_003550.
(21) Hexanoyl-CoA <=> trans-Hex-2-enoyl-CoA. Hexanoyl-CoA + FAD <=> trans-Hex-2-enoyl-CoA + FADH2 (R04751, EC 1.3.8.1, 1.3.8.7). Catalysed by butyryl-CoA dehydrogenase: JL100_001220; acyl-CoA dehydrogenase: JL100_012705, JL100_014775, JL100_017800, JL100_019115.
(22) trans-Hex-2-enoyl-CoA <=> (S)-Hydroxyhexanoyl-CoA. (S)-Hydroxyhexanoyl-CoA <=> trans-Hex-2-enoyl-CoA + H2O (R04749, EC 4.2.1.17). Catalysed by enoyl-CoA hydratase: JL100_029870.
(23) (S)-Hydroxyhexanoyl-CoA <=> 3-Oxohexanoyl-CoA. (S)-Hydroxyhexanoyl-CoA + NAD+ <=> 3-Oxohexanoyl-CoA + NADH + H+ (R04748, EC 1.1.1.35). Catalysed by 3-hydroxyacyl-CoA dehydrogenase: JL100_003545, JL100_036265.
(24) 3-Oxohexanoyl-CoA <=> Butanoyl-CoA + Acetyl-CoA. Acetyl-CoA + Butanoyl-CoA <=> CoA + 3-Oxohexanoyl-CoA (R01177, EC 2.3.1.16, 2.3.1.9). Catalysed by acetyl-CoA C-acetyltransferase: JL100_001210, JL100_011830, bktB (JL100_022735), JL100_032160, JL100_034580; acetyl-CoA acyltransferase: JL100_003550.
(25) Butanoyl-CoA <=> Crotonoyl-CoA. Butanoyl-CoA + FAD <=> FADH2 + Crotonoyl-CoA (R01175, EC 1.3.8.1, 1.3.8.7). Catalysed by butyryl-CoA dehydrogenase: JL100_001220; acyl-CoA dehydrogenase: JL100_012705, JL100_014775, JL100_017800, JL100_019115.
(26) Crotonoyl-CoA <=> (S)-3-Hydroxybutanoyl-CoA. (S)-3-Hydroxybutanoyl-CoA <=> Crotonoyl-CoA + H2O (R03026, EC 4.2.1.17). Catalysed by enoyl-CoA hydratase: JL100_029870.
(27) (S)-3-Hydroxybutanoyl-CoA <=> Acetoacetyl-CoA. (S)-3-Hydroxybutanoyl-CoA + NAD+ <=> Acetoacetyl-CoA + NADH + H+ (R01975, EC 1.1.1.35). Catalysed by 3-hydroxyacyl-CoA dehydrogenase: JL100_003545, JL100_036265.
(28) Acetoacetyl-CoA <=> Acetyl-CoA. 2 Acetyl-CoA <=> CoA + Acetoacetyl-CoA (R00238, EC 2.3.1.16, 2.3.1.9). Catalysed by acetyl-CoA C-acetyltransferase: JL100_001210, JL100_011830, bktB, JL100_032160, JL100_034580; acetyl-CoA acyltransferase: JL100_003550.

Reductive pentose phosphate cycle (Calvin cycle) (module M00165, complete in this genome)
(1) CO2 + D-Ribulose 1,5-bisphosphate <=> 3-Phospho-D-glycerate. D-Ribulose 1,5-bisphosphate + CO2 + H2O <=> 2 3-Phospho-D-glycerate (R00024, EC 4.1.1.39). Catalysed by ribulose-bisphosphate carboxylase large chain: JL100_025775; ribulose-bisphosphate carboxylase small chain: JL100_025780.
(2) 3-Phospho-D-glycerate <=> 3-Phospho-D-glyceroyl phosphate. ATP + 3-Phospho-D-glycerate <=> ADP + 3-Phospho-D-glyceroyl phosphate (R01512, EC 2.7.2.3). Catalysed by phosphoglycerate kinase: JL100_023640.
(3) 3-Phospho-D-glyceroyl phosphate <=> D-Glyceraldehyde 3-phosphate. D-Glyceraldehyde 3-phosphate + Orthophosphate + NAD+ <=> 3-Phospho-D-glyceroyl phosphate + NADH + H+ (R01061, EC 1.2.1.12). Catalysed by glyceraldehyde 3-phosphate dehydrogenase (phosphorylating): gap (JL100_010715).
(4) D-Glyceraldehyde 3-phosphate <=> Glycerone phosphate (R01015, EC 5.3.1.1). Catalysed by triosephosphate isomerase (TIM): tpiA (JL100_012300).
(5) D-Glyceraldehyde 3-phosphate + Glycerone phosphate <=> D-Fructose 1,6-bisphosphate. D-Fructose 1,6-bisphosphate <=> Glycerone phosphate + D-Glyceraldehyde 3-phosphate (R01068, EC 4.1.2.13). Catalysed by fructose-bisphosphate aldolase, class II: fba (JL100_025810); fructose-bisphosphate aldolase, class I: JL100_020840.
(6) D-Fructose 1,6-bisphosphate <=> D-Fructose 6-phosphate. D-Fructose 1,6-bisphosphate + H2O <=> D-Fructose 6-phosphate + Orthophosphate (R00762, EC 3.1.3.11). Catalysed by fructose-1,6-bisphosphatase I: JL100_025795; fructose-1,6-bisphosphatase II / sedoheptulose-1,7-bisphosphatase: glpX (JL100_010040).
(7) D-Fructose 6-phosphate + D-Glyceraldehyde 3-phosphate <=> D-Erythrose 4-phosphate + D-Xylulose 5-phosphate (R01067, EC 2.2.1.1). Catalysed by transketolase: tkt (JL100_010720), tkt (JL100_025805), tkt (JL100_031520), JL100_031550, JL100_031555.
(8) D-Erythrose 4-phosphate + Glycerone phosphate <=> Sedoheptulose 1,7-bisphosphate. Sedoheptulose 1,7-bisphosphate <=> Glycerone phosphate + D-Erythrose 4-phosphate (R01829, EC 4.1.2.13). Catalysed by fructose-bisphosphate aldolase, class II: fba; fructose-bisphosphate aldolase, class I: JL100_020840.
(9) From the product of step 7: D-Erythrose 4-phosphate + D-Fructose 6-phosphate <=> Sedoheptulose 7-phosphate + D-Glyceraldehyde 3-phosphate. Sedoheptulose 7-phosphate + D-Glyceraldehyde 3-phosphate <=> D-Erythrose 4-phosphate + D-Fructose 6-phosphate (R08575, EC 2.2.1.2). Catalysed by transaldolase: fsa (JL100_025355).
(10) From the product of step 8: Sedoheptulose 1,7-bisphosphate <=> Sedoheptulose 7-phosphate. Sedoheptulose 1,7-bisphosphate + H2O <=> Sedoheptulose 7-phosphate + Orthophosphate (R01845, EC 3.1.3.11, 3.1.3.37). Catalysed by fructose-1,6-bisphosphatase II / sedoheptulose-1,7-bisphosphatase: glpX.
(11) Sedoheptulose 7-phosphate + D-Glyceraldehyde 3-phosphate <=> D-Ribose 5-phosphate + D-Xylulose 5-phosphate (R01641, EC 2.2.1.1). Catalysed by transketolase: tkt, JL100_031550, JL100_031555.
(12) D-Ribose 5-phosphate <=> D-Ribulose 5-phosphate (R01056, EC 5.3.1.6). Catalysed by ribose 5-phosphate isomerase B: rpiB (JL100_025650), rpiB (JL100_031765).
(13) From the product of step 11: D-Xylulose 5-phosphate <=> D-Ribulose 5-phosphate. D-Ribulose 5-phosphate <=> D-Xylulose 5-phosphate (R01529, EC 5.1.3.1). Catalysed by ribulose-phosphate 3-epimerase: rpe (JL100_025785), rpe (JL100_029405).
(14) D-Ribulose 5-phosphate <=> D-Ribulose 1,5-bisphosphate. ATP + D-Ribulose 5-phosphate <=> ADP + D-Ribulose 1,5-bisphosphate (R01523, EC 2.7.1.19). Catalysed by phosphoribulokinase: JL100_025800.

Citrate cycle (TCA cycle, Krebs cycle) (module M00009, complete in this genome)
(1) Acetyl-CoA + Oxaloacetate <=> Citrate. Citrate + CoA <=> Acetyl-CoA + H2O + Oxaloacetate (R00351, EC 2.3.3.1). Catalysed by citrate synthase: gltA (JL100_014440).
(2) Citrate <=> Isocitrate. Citrate <=> cis-Aconitate + H2O (R01325, EC 4.2.1.3). Catalysed by aconitate hydratase: acnA (JL100_002900); aconitate hydratase 2 / 2-methylisocitrate dehydratase: acnB (JL100_002895). Then: Isocitrate <=> cis-Aconitate + H2O (R01900, EC 4.2.1.3). Catalysed by aconitate hydratase: acnA; aconitate hydratase 2 / 2-methylisocitrate dehydratase: acnB. Alternatively: Citrate <=> Isocitrate (R01324, EC 4.2.1.3). Catalysed by aconitate hydratase: acnA; aconitate hydratase 2 / 2-methylisocitrate dehydratase: acnB.
(3) Isocitrate <=> 2-Oxoglutarate. Isocitrate + NADP+ <=> Oxalosuccinate + NADPH + H+ (R01899, EC 1.1.1.42). Catalysed by isocitrate dehydrogenase: JL100_024305. Then: Oxalosuccinate <=> 2-Oxoglutarate + CO2 (R00268, EC 1.1.1.42). Catalysed by isocitrate dehydrogenase: JL100_024305. Alternatively: Isocitrate + NADP+ <=> 2-Oxoglutarate + CO2 + NADPH + H+ (R00267, EC 1.1.1.42). Catalysed by isocitrate dehydrogenase: JL100_024305.
(4) 2-Oxoglutarate + Enzyme N6-(lipoyl)lysine => [Dihydrolipoyllysine-residue succinyltransferase] S-succinyldihydrolipoyllysine. 2-Oxoglutarate + Thiamin diphosphate <=> 3-Carboxy-1-hydroxypropyl-ThPP + CO2 (R00621, EC 1.2.4.2). Catalysed by 2-oxoglutarate dehydrogenase E1 component: JL100_025405. Then: 3-Carboxy-1-hydroxypropyl-ThPP + Enzyme N6-(lipoyl)lysine <=> [Dihydrolipoyllysine-residue succinyltransferase] S-succinyldihydrolipoyllysine + Thiamin diphosphate (R03316, EC 1.2.4.2). Catalysed by 2-oxoglutarate dehydrogenase E1 component: JL100_025405. Alternatively: 2-Oxoglutarate + Enzyme N6-(lipoyl)lysine <=> [Dihydrolipoyllysine-residue succinyltransferase] S-succinyldihydrolipoyllysine + CO2 (R01700, EC 1.2.4.2). Catalysed by 2-oxoglutarate dehydrogenase E1 component: JL100_025405.
(5) [Dihydrolipoyllysine-residue succinyltransferase] S-succinyldihydrolipoyllysine => Succinyl-CoA + Enzyme N6-(dihydrolipoyl)lysine. Succinyl-CoA + Enzyme N6-(dihydrolipoyl)lysine <=> CoA + [Dihydrolipoyllysine-residue succinyltransferase] S-succinyldihydrolipoyllysine (R02570, EC 2.3.1.61). Catalysed by 2-oxoglutarate dehydrogenase E2 component (dihydrolipoamide succinyltransferase): odhB (JL100_025400).
(6) Enzyme N6-(dihydrolipoyl)lysine <=> Enzyme N6-(lipoyl)lysine. Enzyme N6-(dihydrolipoyl)lysine + NAD+ <=> Enzyme N6-(lipoyl)lysine + NADH + H+ (R07618, EC 1.8.1.4). Catalysed by dihydrolipoyl dehydrogenase: lpdA (JL100_012260), lpdA (JL100_025375), lpdA (JL100_032180).
(7) Succinyl-CoA <=> Succinate. ATP + Succinate + CoA <=> ADP + Orthophosphate + Succinyl-CoA (R00405, EC 6.2.1.5). Catalysed by succinyl-CoA synthetase alpha subunit: sucD (JL100_025410), sucD (JL100_034930); succinyl-CoA synthetase beta subunit: sucC (JL100_025415), sucC (JL100_034925).
(8) Succinate <=> Fumarate. Quinone + Succinate <=> Hydroquinone + Fumarate (R02164, EC 1.3.5.1). Catalysed by succinate dehydrogenase flavoprotein subunit: sdhA (JL100_011205); succinate dehydrogenase iron-sulfur subunit: JL100_011200; succinate dehydrogenase cytochrome b subunit: sdhC (JL100_011215); succinate dehydrogenase membrane anchor subunit: sdhD (JL100_011210).
(9) Fumarate <=> (S)-Malate. (S)-Malate <=> Fumarate + H2O (R01082, EC 4.2.1.2). Catalysed by fumarate hydratase, class I: JL100_035235; fumarate hydratase, class II: fumC (JL100_020630).
(10) (S)-Malate <=> Oxaloacetate. (S)-Malate + NAD+ <=> Oxaloacetate + NADH + H+ (R00342, EC 1.1.1.37). Catalysed by malate dehydrogenase: mdh (JL100_025420).

Valine/isoleucine biosynthesis, pyruvate => valine / 2-oxobutanoate => isoleucine (module M00019, complete in this genome)
(1) Pyruvate <=> (S)-2-Acetolactate. (S)-2-Acetolactate + CO2 <=> 2 Pyruvate (R00226, EC 2.2.1.6). Catalysed by acetolactate synthase I/II/III large subunit: JL100_003355, JL100_003975, JL100_016080, JL100_030820; acetolactate synthase I/III small subunit: ilvN (JL100_003970).
(2) (S)-2-Acetolactate <=> 3-Hydroxy-3-methyl-2-oxobutanoic acid (R05071, EC 1.1.1.86). Catalysed by ketol-acid reductoisomerase: ilvC (JL100_003965).
(3) 3-Hydroxy-3-methyl-2-oxobutanoic acid => (R)-2,3-Dihydroxy-3-methylbutanoate. (R)-2,3-Dihydroxy-3-methylbutanoate + NADP+ <=> 3-Hydroxy-3-methyl-2-oxobutanoic acid + NADPH + H+ (R04440, EC 1.1.1.86). Catalysed by ketol-acid reductoisomerase: ilvC.
  Alternative to steps 2-3: (S)-2-Acetolactate => (R)-2,3-Dihydroxy-3-methylbutanoate. (R)-2,3-Dihydroxy-3-methylbutanoate + NADP+ <=> (S)-2-Acetolactate + NADPH + H+ (R04439, EC 1.1.1.86). Catalysed by ketol-acid reductoisomerase: ilvC.
(4) (R)-2,3-Dihydroxy-3-methylbutanoate <=> 3-Methyl-2-oxobutanoic acid. (R)-2,3-Dihydroxy-3-methylbutanoate <=> 3-Methyl-2-oxobutanoic acid + H2O (R04441, EC 4.2.1.9). Catalysed by dihydroxy-acid dehydratase: ilvD (JL100_012080), ilvD (JL100_031305).
(5) 3-Methyl-2-oxobutanoic acid <=> L-Valine. L-Valine + 2-Oxoglutarate <=> 3-Methyl-2-oxobutanoic acid + L-Glutamate (R01214, EC 2.6.1.42). Catalysed by branched-chain amino acid aminotransferase: JL100_004550, JL100_017445, JL100_026600, JL100_036060.
(6) New starting compound: 2-Oxobutanoate <=> (S)-2-Aceto-2-hydroxybutanoate. Pyruvate + 2-Oxobutanoate <=> (S)-2-Aceto-2-hydroxybutanoate + CO2 (R08648, EC 2.2.1.6). Catalysed by acetolactate synthase I/II/III large subunit: JL100_003355, JL100_003975, JL100_016080, JL100_030820; acetolactate synthase I/III small subunit: ilvN.
(7) (S)-2-Aceto-2-hydroxybutanoate <=> (R)-3-Hydroxy-3-methyl-2-oxopentanoate (R05069, EC 1.1.1.86). Catalysed by ketol-acid reductoisomerase: ilvC.
(8) (R)-3-Hydroxy-3-methyl-2-oxopentanoate => (R)-2,3-Dihydroxy-3-methylpentanoate. (R)-2,3-Dihydroxy-3-methylpentanoate + NADP+ <=> (R)-3-Hydroxy-3-methyl-2-oxopentanoate + NADPH + H+ (R05068, EC 1.1.1.86). Catalysed by ketol-acid reductoisomerase: ilvC.
(9) (R)-2,3-Dihydroxy-3-methylpentanoate <=> (S)-3-Methyl-2-oxopentanoic acid. (R)-2,3-Dihydroxy-3-methylpentanoate <=> (S)-3-Methyl-2-oxopentanoic acid + H2O (R05070, EC 4.2.1.9). Catalysed by dihydroxy-acid dehydratase: ilvD.
(10) (S)-3-Methyl-2-oxopentanoic acid <=> L-Isoleucine. L-Isoleucine + 2-Oxoglutarate <=> (S)-3-Methyl-2-oxopentanoic acid + L-Glutamate (R02199, EC 2.6.1.42). Catalysed by branched-chain amino acid aminotransferase: JL100_004550, JL100_017445, JL100_026600, JL100_036060.

De novo purine biosynthesis, PRPP + glutamine => IMP (module M00048, complete in this genome)
(1) 5-Phospho-alpha-D-ribose 1-diphosphate + L-Glutamine <=> 5-Phosphoribosylamine. 5-Phosphoribosylamine + Diphosphate + L-Glutamate <=> L-Glutamine + 5-Phospho-alpha-D-ribose 1-diphosphate + H2O (R01072, EC 2.4.2.14). Catalysed by amidophosphoribosyltransferase: purF (JL100_007450).
(2) 5-Phosphoribosylamine <=> 5'-Phosphoribosylglycinamide. ATP + 5-Phosphoribosylamine + Glycine <=> ADP + Orthophosphate + 5'-Phosphoribosylglycinamide (R04144, EC 6.3.4.13). Catalysed by phosphoribosylamine---glycine ligase: purD (JL100_008065).
(3) 5'-Phosphoribosylglycinamide <=> 5'-Phosphoribosyl-N-formylglycinamide. 10-Formyltetrahydrofolate + 5'-Phosphoribosylglycinamide <=> Tetrahydrofolate + 5'-Phosphoribosyl-N-formylglycinamide (R04325, EC 2.1.2.2). Catalysed by phosphoribosylglycinamide formyltransferase 1: purN (JL100_007560).
(4) 5'-Phosphoribosyl-N-formylglycinamide <=> 2-(Formamido)-N1-(5'-phosphoribosyl)acetamidine. ATP + 5'-Phosphoribosyl-N-formylglycinamide + L-Glutamine + H2O <=> ADP + Orthophosphate + 2-(Formamido)-N1-(5'-phosphoribosyl)acetamidine + L-Glutamate (R04463, EC 6.3.5.3). Catalysed by phosphoribosylformylglycinamidine synthase subunit PurS: purS (JL100_012835); phosphoribosylformylglycinamidine synthase subunit PurQ / glutaminase: purQ (JL100_012875); phosphoribosylformylglycinamidine synthase subunit PurL: purL (JL100_012880).
(5) 2-(Formamido)-N1-(5'-phosphoribosyl)acetamidine <=> Aminoimidazole ribotide. ATP + 2-(Formamido)-N1-(5'-phosphoribosyl)acetamidine <=> ADP + Orthophosphate + Aminoimidazole ribotide (R04208, EC 6.3.3.1). Catalysed by phosphoribosylformylglycinamidine cyclo-ligase: purM (JL100_007555).
(6) Aminoimidazole ribotide <=> 5-Carboxyamino-1-(5-phospho-D-ribosyl)imidazole. ATP + Aminoimidazole ribotide + HCO3- <=> ADP + Orthophosphate + 5-Carboxyamino-1-(5-phospho-D-ribosyl)imidazole (R07404, EC 6.3.4.18). Catalysed by 5-(carboxyamino)imidazole ribonucleotide synthase: JL100_020555.
(7) 5-Carboxyamino-1-(5-phospho-D-ribosyl)imidazole <=> 1-(5-Phospho-D-ribosyl)-5-amino-4-imidazolecarboxylate (R07405, EC 5.4.99.18). Catalysed by 5-(carboxyamino)imidazole ribonucleotide mutase: purE (JL100_020560).
(8) 1-(5-Phospho-D-ribosyl)-5-amino-4-imidazolecarboxylate <=> 1-(5'-Phosphoribosyl)-5-amino-4-(N-succinocarboxamide)-imidazole. ATP + 1-(5-Phospho-D-ribosyl)-5-amino-4-imidazolecarboxylate + L-Aspartate <=> ADP + Orthophosphate + 1-(5'-Phosphoribosyl)-5-amino-4-(N-succinocarboxamide)-imidazole (R04591, EC 6.3.2.6). Catalysed by phosphoribosylaminoimidazole-succinocarboxamide synthase: JL100_012830, JL100_014255.
(9) 1-(5'-Phosphoribosyl)-5-amino-4-(N-succinocarboxamide)-imidazole <=> 1-(5'-Phosphoribosyl)-5-amino-4-imidazolecarboxamide. 1-(5'-Phosphoribosyl)-5-amino-4-(N-succinocarboxamide)-imidazole <=> Fumarate + 1-(5'-Phosphoribosyl)-5-amino-4-imidazolecarboxamide (R04559, EC 4.3.2.2). Catalysed by adenylosuccinate lyase: purB (JL100_012815).
(10) 1-(5'-Phosphoribosyl)-5-amino-4-imidazolecarboxamide <=> 1-(5'-Phosphoribosyl)-5-formamido-4-imidazolecarboxamide. 10-Formyltetrahydrofolate + 1-(5'-Phosphoribosyl)-5-amino-4-imidazolecarboxamide <=> Tetrahydrofolate + 1-(5'-Phosphoribosyl)-5-formamido-4-imidazolecarboxamide (R04560, EC 2.1.2.3). Catalysed by phosphoribosylaminoimidazolecarboxamide formyltransferase / IMP cyclohydrolase: purH (JL100_029415).
(11) 1-(5'-Phosphoribosyl)-5-formamido-4-imidazolecarboxamide <=> IMP. IMP + H2O <=> 1-(5'-Phosphoribosyl)-5-formamido-4-imidazolecarboxamide (R01127, EC 3.5.4.10). Catalysed by phosphoribosylaminoimidazolecarboxamide formyltransferase / IMP cyclohydrolase: purH.
